One subsystem of The Consensus Genome-Scale Metabolic Model of Yeast (hongzhonglu/digital_cell_course), a genome-scale metabolic model of Saccharomyces cerevisiae S288C: 6 reactions and 2 genes.

- CO2 + H2O ⇌ bicarbonate + H+ in the mitochondrion. bicarbonate formation, no gene assigned.
- CO2 + H2O ⇌ bicarbonate + H+ in the nucleus. bicarbonate formation, no gene assigned.
- CO2 + H2O ⇌ bicarbonate + H+ in the cytoplasm. bicarbonate formation, encoded by NCE103.
- CO2 + H2O ⇌ bicarbonate + H+ in the extracellular. bicarbonate formation, no gene assigned.
- NADH + 2 oxygen + 2 nitric oxide → H+ + NAD + 2 nitrate in the cytoplasm. nitric oxide, NADH2:oxygen oxidoreductase (EC 1.14.12.17), encoded by YHB1. added after new annotation (PR #142) | MetaNetX ID curated (PR #220) | KEGG ID curated (PR #220)
- NADPH + 2 oxygen + 2 nitric oxide → H+ + NADP(+) + 2 nitrate in the cytoplasm. nitric oxide, NADPH2:oxygen oxidoreductase (EC 1.14.12.17), encoded by YHB1. added after new annotation (PR #142)

Subsystem: Nitrogen metabolism